One subsystem of Alcanivorax-pacificus (paromita98/RECONSTRUCTION-OF-GENOME-SCALE-METABOLIC-MODEL), a genome-scale metabolic model of Isoalcanivorax pacificus: 5 reactions and 2 genes.

1. (R)-4'-Phosphopantothenate:L-cysteine ligase, EC 6.3.2.5
   CTP + L-Cysteine + 4-phosphopantothenate -> PPi + 2 H+ + CMP + (R)-4'-Phosphopantothenoyl-L-cysteine  (cytosol)
   Genes: NZ_CP004387_1_88393_87206

2. N-[(R)-4'-Phosphopantothenoyl]-L-cysteine carboxy-lyase, EC 4.1.1.36
   H+ + (R)-4'-Phosphopantothenoyl-L-cysteine -> CO2 + Phosphopantetheine  (cytosol)
   Genes: NZ_CP004387_1_88393_87206

3. ATP:pantetheine-4'-phosphate adenylyltransferase, EC 2.7.7.3
   ATP + Phosphopantetheine <-> PPi + Dephospho-CoA  (cytosol)
   Genes: NZ_CP004387_1_118524_118066

4. ATP:dephospho-CoA 3'-phosphotransferase, EC 2.7.1.24
   ATP + Dephospho-CoA -> H+ + ADP + CoA  (cytosol)

5. (R)-4'-Phosphopantothenate:L-cysteine ligase, EC 6.3.2.5
   ATP + L-Cysteine + 4-phosphopantothenate -> PPi + 2 H+ + AMP + (R)-4'-Phosphopantothenoyl-L-cysteine  (cytosol)
   Genes: NZ_CP004387_1_88393_87206

Genes: NZ_CP004387_1_118524_118066, NZ_CP004387_1_88393_87206

Subsystem: coenzyme A biosynthesis I (prokaryotic)